AGORA2 Salmonella enterica subsp enterica serovar Agona str 11 A 05: Exchange/demand reaction
Organism: Salmonella enterica subsp enterica serovar Agona str 11 A 05
224 reactions and 110 genes.

reaction | equation | compartment | EC | gene rule | PMID
DM_atp_c_: Demand for ATP, Cytosolic | ATP + H2O → ADP + H+ + phosphate | cytosol | - | - | -
dreplication: DNA replication | → DNA replication | cytosol | - | (WP_001281271.1 or SA11_RS17245) and unknown genes and SA11_RS16540 and unknown gene and SA11_RS26945 and SA11_RS24725 and (SA11_RS18775 or WP_000918865.1) and unknown genes and SA11_RS10920 and SA11_RS10170 and SA11_RS21485 and SA11_RS06950 and SA11_RS25685 and (SA11_RS24715 or WP_000072046.1) and unknown genes and SA11_RS06985 and (SA11_RS24730 or WP_000059093.1) and SA11_RS20255 and SA11_RS15340 and SA11_RS25390 | -
pbiosynthesis: Protein biosynthesis | → Protein biosynthesis | cytosol | - | SA11_RS12390 and SA11_RS12790 and (SA11_RS10100 or SA11_RS06880) and unknown gene and SA11_RS12325 and SA11_RS10430 and SA11_RS27765 and SA11_RS27795 and SA11_RS27740 and (SA11_RS10095 or SA11_RS25385) and SA11_RS27780 and SA11_RS27790 and SA11_RS18780 and SA11_RS05820 and SA11_RS12320 and SA11_RS27770 and SA11_RS27745 and SA11_RS27755 and SA11_RS27685 and SA11_RS27785 and SA11_RS18360 and SA11_RS27815 and SA11_RS24735 and SA11_RS14385 and SA11_RS26805 and SA11_RS27700 and SA11_RS27695 and SA11_RS27955 and SA11_RS27775 and SA11_RS18155 and SA11_RS09105 and SA11_RS17390 and SA11_RS12795 and SA11_RS12335 and unknown gene and SA11_RS12805 and SA11_RS27960 and (SA11_RS27655 or WP_001285165.1) and SA11_RS21920 and SA11_RS14030 and SA11_RS22175 and SA11_RS19405 and SA11_RS27750 and SA11_RS17380 and unknown gene and SA11_RS22525 and SA11_RS08710 and SA11_RS27720 and SA11_RS27950 and SA11_RS24060 and SA11_RS05600 and SA11_RS10930 and SA11_RS14035 and SA11_RS27735 and SA11_RS18160 and SA11_RS22520 and SA11_RS15815 and SA11_RS12330 and SA11_RS27805 and SA11_RS07660 and SA11_RS11800 and SA11_RS27705 and SA11_RS26920 and SA11_RS27810 and SA11_RS19365 and SA11_RS27725 and SA11_RS18355 and SA11_RS27800 and SA11_RS21935 and SA11_RS12315 and SA11_RS27020 and SA11_RS27715 and unknown gene and SA11_RS14390 and SA11_RS27760 and (SA11_RS27525 or SA11_RS17960) and SA11_RS27730 | -
rtranscription: RNA transcription | → RNA transcription | cytosol | - | SA11_RS05585 and unknown gene and (WP_001120159.1 or SA11_RS18770) and SA11_RS27690 and (SA11_RS24740 or WP_000239725.1) and SA11_RS09275 and (SA11_RS18430 or WP_001031038.1) and unknown gene and SA11_RS18805 and SA11_RS27945 and unknown gene and SA11_RS27940 and SA11_RS21925 | -
Boundary reactions, cytosol, leaves the system: 4-Hydroxy-benzyl alcohol; 5-deoxyribose; 5-Methylthio-D-ribose; S-Adenosyl-4-methylthio-2-oxobutanoate; Hydroquinone; Sodium; Biotin; 5-Deoxyadenosine; [ThiS protein].
Boundary reactions, cytosol, both ways: 4,5-dihydroxy-2,3-pentanedione; Produced biomass; Peptidoglycan polymer (n-1 subunits); 5,6-Dimethylbenzimidazole; Sulfur; Thiocarboxy-[ThiS protein].
Boundary reactions, extracellular space, both ways: (S)-propane-1,2-diol; 1,5-Diaminopentane; 2-Dehydro-3-deoxy-D-gluconate; 2-Demethylmenaquinone 8; (3,4-dihydroxyphenyl)acetate; L-dopa; 3-Hydroxyphenylacetate; 4-Aminobutanoate; 5-Aminosalicylic Acid (Mesalamine); 5-Fluorouracil; 7-Aminoclonazepam; chenodeoxycholate; Acetate; N-Acetyl-5-Aminosalicylic Acid; Acetaldehyde; N-acetyl-D-glucosamine; N-Acetylisoniazid; N-acetylneuraminate; Adenine; Adenosine; Adenosylcobalamin; 2-Oxoglutarate; D-alanine; L-alanine; L-alanyl-L-aspartate; L-alanyl-L-glutamine; L-alanyl-L-glutamate; L-alanylglycine; L-alanyl-L-histidine; L-alanyl-L-leucine; L-alanyl-L-threonine; Allantoin; 7-Amino Nitrozepam; L-arabinose; Arabinotriose; Arbutin; L-arginine; L-aspartate; benzoate; Benzamide; calcium(2+); Cob(I)alamin; Cob(II)alamin; Cadmium; L-cysteinylglycine; Chloramphenicol; Cholate; Citrate; Chloride; Carbon dioxide; Co2+; L-Carnitine; cytosine; crotonobetaine; Cu2+; L-cysteine; Cytidine; Clonazepam; 2-deoxyadenosine; Deoxycytidine; Gemcitabine; 2,2-Difluorodeoxyuridine; glycochenodeoxycholate; Deoxyguanosine; Deoxyinosine; Dimethyl sulfide; Dimethyl sulfoxide; Dopamine; 2-deoxy-D-ribose; Deoxyuridine; Ethanolamine; Ethanol; 5-Fluorocytosine; Fe2+; Fe3+; Ferrichrome; Formate; D-Fructose; L-Fucose 1-phosphate; L-fucose; Fumarate; D-Glucose 6-phosphate; D-Galactose; D-Galactarate; galactitol; D-Galacturonate; D-Glucosamine; gamma-butyrobetaine; glycolaldehyde; glycocholate; D-glucose; D-gluconate; D-glucarate(2-); D-glucuronate; L-glutamine; L-glutamate; Glycine; Glycyl-L-asparagine; Glycyl-L-aspartate; glycine betaine; Glycerol; Glycerol 3-phosphate; Gly-Cys; Glycyl-L-glutamine; Glycyl-L-glutamate; Glycylleucine; Glycyl-L-methionine; Glycylphenylalanine; Glycylproline; Glycyl-L-tyrosine; Guanosine; proton; Water; Hydrogen sulfide; Hexadecanoate (n-C16:0); Hg2+; L-histidine; Hypoxanthine; L-Idonate; L-isoleucine; myo-inositol; Inosine; Isoniazid; potassium; D-lactate; L-lactate; L-leucine; L-lysine; L-malate; Maltose; Maltohexaose; maltotriose; D-Mannose; D-Mannose 6-phosphate; mannotriose (beta-1,4); Melibiose; methanol; D-Methionine; L-methionine; L-methionyl-L-alanine; L-methionine-R-sulfoxide; L-Methionine Sulfoxide; magnesium; Mn2+; D-Mannitol; Menaquinone 8; Sodium; Nitrosochloramphenicol; Ammonium; nickel.
Boundary reactions, extracellular space, both ways: NMN; Nitrite; Nitrate; Nitrazepam, Benzalin, Neozepam; O2; Oxaloacetate; octadecanoate (n-C18:0); Ornithine; oxalate(2-); Lead; p-Cresol; L-phenylalanine; Protoheme; hydrogenphosphate; Pimelate; (R)-Pantothenate; Propionate; Diphosphate; Phenylpropanoate; L-proline; Putrescine; Pyruvate; D-ribose; L-Rhamnose; Salicin; D-glucitol; selenate; selenite; D-serine; L-serine; Siroheme; sulfate; Spermidine; Succinate; Sucrose; Taurine; taurocholate; taurochenodeoxycholate; Thiamin; L-threonine; Thymidine; trimethylamine; Trimethylamine N-oxide; Trehalose; L-tryptophan; thiosulfate(2-); tetradecanoate (n-C14:0); L-tyrosine; uracil; Uridine; L-valine; Xanthine; xanthosine; aldehydo-D-xylose; Zinc.

Genes: WP_001281271.1, SA11_RS17245, SA11_RS16540, SA11_RS26945, SA11_RS24725, SA11_RS18775, WP_000918865.1, SA11_RS10920, SA11_RS10170, SA11_RS21485, SA11_RS06950, SA11_RS25685, SA11_RS24715, WP_000072046.1, SA11_RS06985, SA11_RS24730, WP_000059093.1, SA11_RS20255, SA11_RS15340, SA11_RS25390, SA11_RS12390, SA11_RS12790, SA11_RS10100, SA11_RS06880, SA11_RS12325, SA11_RS10430, SA11_RS27765, SA11_RS27795, SA11_RS27740, SA11_RS10095, SA11_RS25385, SA11_RS27780, SA11_RS27790, SA11_RS18780, SA11_RS05820, SA11_RS12320, SA11_RS27770, SA11_RS27745, SA11_RS27755, SA11_RS27685, SA11_RS27785, SA11_RS18360, SA11_RS27815, SA11_RS24735, SA11_RS14385, SA11_RS26805, SA11_RS27700, SA11_RS27695, SA11_RS27955, SA11_RS27775, SA11_RS18155, SA11_RS09105, SA11_RS17390, SA11_RS12795, SA11_RS12335, SA11_RS12805, SA11_RS27960, SA11_RS27655, WP_001285165.1, SA11_RS21920, SA11_RS14030, SA11_RS22175, SA11_RS19405, SA11_RS27750, SA11_RS17380, SA11_RS22525, SA11_RS08710, SA11_RS27720, SA11_RS27950, SA11_RS24060, SA11_RS05600, SA11_RS10930, SA11_RS14035, SA11_RS27735, SA11_RS18160, SA11_RS22520, SA11_RS15815, SA11_RS12330, SA11_RS27805, SA11_RS07660, SA11_RS11800, SA11_RS27705, SA11_RS26920, SA11_RS27810, SA11_RS19365, SA11_RS27725, SA11_RS18355, SA11_RS27800, SA11_RS21935, SA11_RS12315, SA11_RS27020, SA11_RS27715, SA11_RS14390, SA11_RS27760, SA11_RS27525, SA11_RS17960, SA11_RS27730, SA11_RS05585, WP_001120159.1, SA11_RS18770, SA11_RS27690, SA11_RS24740, WP_000239725.1, SA11_RS09275, SA11_RS18430, WP_001031038.1, SA11_RS18805, SA11_RS27945, SA11_RS27940, SA11_RS21925